Thiamine metabolism in an organism or community that the file does not name
Subsystem of 2015_05_07_model (marichards/methanococcus), a genome-scale metabolic model of an organism or community that the file does not name. It holds 6 reactions and 4 genes.
The model file names no subsystems; reactions are grouped by the subsystem or pathway that their identifiers have in BiGG, VMH, KEGG or MetaCyc, so a group may be only a fragment of its pathway.

1. ATP:4-amino-5-hydroxymethyl-2-methylpyrimidine 5-phosphotransferase (rxn02484_c0), EC 2.7.1.49
   ATP + Toxopyrimidine ⇌ ADP + 4-Amino-5-phosphomethyl-2-methylpyrimidine  (cytosol)
   Genes: mmp1639

2. ATP:4-amino-2-methyl-5-phosphomethylpyrimidine phosphotransferase (rxn03108_c0), EC 2.7.4.7
   ATP + 4-Amino-5-phosphomethyl-2-methylpyrimidine ⇌ ADP + 4-Amino-2-methyl-5-diphosphomethylpyrimidine  (cytosol)
   Genes: mmp1639

3. 2-Methyl-4-amino-5-hydroxymethylpyrimidine-diphosphate:4-methyl-5- (rxn02305_c0), EC 2.5.1.3
   H + 4-Amino-2-methyl-5-diphosphomethylpyrimidine + 4-Methyl-5-2-phosphoethyl-thiazole ⇌ PPi + Thiamine_phosphate  (cytosol)
   Genes: mmp1139

4. ATP:thiamin-phosphate phosphotransferase (rxn00438_c0), EC 2.7.4.16
   ATP + Thiamine_phosphate ⇌ ADP + TPP  (cytosol)
   Genes: mmp1124

5. ATP:4-methyl-5-(2-hydroxyethyl)-thiazole 2-phosphotransferase (rxn03075_c0), EC 2.7.1.50
   ATP + 4-Methyl-5-2-hydroxyethyl-thiazole ⇌ ADP + 4-Methyl-5-2-phosphoethyl-thiazole  (cytosol)
   Genes: mmp1138

6. ATP:thiamine phosphotransferase (rxn01538_c0), EC 2.7.1.89
   ATP + Thiamin → ADP + Thiamine_phosphate  (cytosol)